One subsystem of KBase model GCF_000009045.1, a genome-scale metabolic model of Bacillus subtilis subsp. subtilis str. 168: 11 reactions and 13 genes.
The model file names no subsystems; reactions are grouped by the subsystem or pathway that their identifiers have in BiGG, VMH, KEGG or MetaCyc, so a group may be only a fragment of its pathway.

- ATP + Glucose-1-phosphate ⇌ PPi + ADPglucose in the cytosol. ATP:alpha-D-glucose-1-phosphate adenylyltransferase (EC 2.7.7.27), encoded by glgC [BSU30970] and glgD [BSU30960]. KEGG R00948.
- Phosphate + TRHL ⇌ D-Glucose + beta-D-Glucose 1-phosphate in the cytosol. alpha,alpha-Trehalose:orthophosphate beta-D-glucosyltransferase (EC 2.4.1.64), encoded by mdxK [BSU34570]. KEGG R06053.
- Phosphate + Maltose ⇌ D-Glucose + beta-D-Glucose 1-phosphate in the cytosol. Maltose:phosphate 1-beta-D-glucosyltransferase (EC 2.4.1.8), encoded by mdxK [BSU34570]. KEGG R06040.
- H2O + Trehalose 6-phosphate ⇌ D-Glucose + D-glucose-6-phosphate in the cytosol. alpha,alpha-Trehalose-6-phosphate phosphoglucohydrolase (EC 3.2.1.122, 3.2.1.93), encoded by treA [BSU07810]. KEGG R06113.
- H2O + Amylotriose ⇌ D-Glucose + Maltose in the cytosol. Maltodextrin glucosidase (maltotriose) (EC 2.4.1.8, 3.2.1.20), encoded by mdxL [BSU34560] and ycdG [BSU02840].
- H2O + Maltose → 2 D-Glucose in the cytosol. maltose glucohydrolase (EC 3.2.1.20), encoded by (mdxL [BSU34560] and ycdG [BSU02840]) or yugT [BSU31290]. KEGG R06084.
- beta-D-Glucose 1-phosphate ⇌ beta-D-Glucose 6-phosphate in the cytosol. beta-D-Glucose 1-phosphate 1,6-phosphomutase (EC 5.4.2.6), encoded by mdxM [BSU34550]. KEGG R02728.
- H2O + CELB → 2 beta-D-Glucose in the cytosol. cellobiose glucohydrolase (EC 3.2.1.21), encoded by gmuD [BSU05840] and bglH [BSU39260] and bglC [BSU03410]. KEGG R06092.
- CTP + Glucose-1-phosphate ⇌ PPi + CDP-glucose in the cytosol. CTP:alpha-D-glucose-1-phosphate cytidylyltransferase (EC 2.7.7.33), encoded by spmH [BSU07270]. KEGG R00956.
- H2O + maltose-6-phosphate → D-Glucose + D-glucose-6-phosphate in the cytosol. Maltose-6'-phosphate 6-phosphoglucohydrolase (EC 3.2.1.122), encoded by malA [BSU08180]. KEGG R06115.
- H2O + CELB → 2 D-Glucose in the cytosol. cellobiose glucohydrolase (EC 3.2.1.21, 3.2.1.74), encoded by gmuD [BSU05840] and bglH [BSU39260] and bglC [BSU03410]. KEGG R06104.

Subsystem: Starch and sucrose metabolism